One subsystem of AGORA 1.03 Escherichia hermannii NBRC 105704, a genome-scale metabolic model of Escherichia hermannii NBRC 105704: 22 reactions and 37 genes.

1. Aconitase, EC 4.2.1.3
   Citrate ⇌ Isocitrate  (cytosol)
   Genes: 1115512.3.peg.2841 or 1115512.3.peg.3175

2. aconitase (half-reaction B, Isocitrate hydro-lyase), EC 4.2.1.3
   cis-Aconitate + H2O ⇌ Isocitrate  (cytosol)
   Genes: g.24323.CDS.2270 or (g.24323.CDS.3880 and g.24323.CDS.3880)

3. Isocitrate Dehydrogenase (NADP)
   Isocitrate + NADP+ → 2-Oxoglutarate + CO2 + NADPH  (cytosol)
   Genes: 1115512.3.peg.170

4. 2-oxoglutarate dehydrogenase
   2-Oxoglutarate + H+ + Thiamine diphosphate → 3-Carboxy-1-hydroxypropyl-ThPP + CO2  (cytosol)
   Genes: g.24323.CDS.2638

5. 3-Carboxy-1-hydroxypropyl-ThPP:lipoamide
   3-Carboxy-1-hydroxypropyl-ThPP + lipoamide ⇌ S-Succinyldihydrolipoamide + Thiamine diphosphate  (cytosol)
   Genes: g.24323.CDS.2638

6. Isocitrate lyase, EC 4.1.3.1
   Isocitrate → glyoxylate + Succinate  (cytosol)
   Genes: 1115512.3.peg.4179 or 1115512.3.peg.4180

7. succinate dehydrogenase, EC 1.3.5.1
   FAD + Succinate ⇌ FADH2 + Fumarate  (cytosol)
   Genes: g.24323.CDS.2040 or g.24323.CDS.2183 or (unknown gene and (g.24323.CDS.2975 or g.24323.CDS.1978) and (g.24323.CDS.1433 or g.24323.CDS.2817)) or g.24323.CDS.1953 or g.24323.CDS.1093

8. fumarate reductase
   Fumarate + Menaquinol 8 → Menaquinone 8 + Succinate  (cytosol)
   Genes: (1115512.3.peg.1057 and 1115512.3.peg.1058 and 1115512.3.peg.1059 and 1115512.3.peg.1060) or (1115512.3.peg.2262 and 1115512.3.peg.2263 and 1115512.3.peg.2264 and 1115512.3.peg.2265)

9. succinate dehydrogenase (irreversible) (menaquinone8)
   Menaquinone 8 + Succinate → Fumarate + Menaquinol 8  (cytosol)
   Genes: (1115512.3.peg.1057 and 1115512.3.peg.1058 and 1115512.3.peg.1059 and 1115512.3.peg.1060) or (1115512.3.peg.2262 and 1115512.3.peg.2263 and 1115512.3.peg.2264 and 1115512.3.peg.2265)

10. fumarate reductase, EC 1.3.99.1
   2-Demethylmenaquinol 8 + Fumarate → 2-Demethylmenaquinone 8 + Succinate  (cytosol)
   Genes: (1115512.3.peg.1057 and 1115512.3.peg.1058 and 1115512.3.peg.1059 and 1115512.3.peg.1060) or (1115512.3.peg.2262 and 1115512.3.peg.2263 and 1115512.3.peg.2264 and 1115512.3.peg.2265)

11. succinate dehydrogenase (irreversible)
   Ubiquinone-8 + Succinate → Fumarate + Ubiquinol-8  (cytosol)
   Genes: (1115512.3.peg.1057 and 1115512.3.peg.1058 and 1115512.3.peg.1059 and 1115512.3.peg.1060) or (1115512.3.peg.2262 and 1115512.3.peg.2263 and 1115512.3.peg.2264 and 1115512.3.peg.2265)

12. fumarate reductase
   Fumarate + Ubiquinol-8 → Ubiquinone-8 + Succinate  (cytosol)

13. succinyl-CoA synthetase (ADP-forming), EC 6.2.1.5
   ATP + CoA + Succinate ⇌ ADP + phosphate + Succinyl-CoA  (cytosol)
   Genes: 1115512.3.peg.2258 or 1115512.3.peg.2259

14. succinyl-CoA:enzyme N6-(dihydrolipoyl)lysine S-succinyltransferase, irreversible
   dihydrolipoamide + Succinyl-CoA → S-Succinyldihydrolipoamide + CoA  (cytosol)
   Genes: g.24323.CDS.2824

15. Fumarase, EC 4.2.1.2
   Fumarate + H2O ⇌ (S)-malate(2-)  (cytosol)
   Genes: 1115512.3.peg.2036 or 1115512.3.peg.2037

16. Malate Dehydrogenase, EC 1.1.1.299, 1.1.1.37
   (S)-malate(2-) + NAD+ ⇌ H+ + NADH + Oxaloacetate  (cytosol)
   Genes: 1115512.3.peg.2165 or 1115512.3.peg.3303

17. ITP oxaloacetate carboxy lyase adding ITP phosphoenolpyruvate forming, irreversible
   ITP(3-) + Oxaloacetate → CO2 + IDP(3-) + Phosphoenolpyruvate  (cytosol)
   Genes: g.24323.CDS.2296

18. Oxaloacetate synthase, reversible
   Citrate + CoA + H+ ⇌ Acetyl-CoA + H2O + Oxaloacetate  (cytosol)
   Genes: 1115512.3.peg.2266

19. phosphoenolpyruvate carboxykinase, EC 4.1.1.49
   ATP + Oxaloacetate → ADP + CO2 + Phosphoenolpyruvate  (cytosol)
   Genes: 1115512.3.peg.2515

20. aconitase (half-reaction A, Citrate hydro-lyase), EC 4.2.1.3
   Citrate ⇌ cis-Aconitate + H2O  (cytosol)
   Genes: g.24323.CDS.2270 or (g.24323.CDS.3880 and g.24323.CDS.3880)

21. Citrate Lyase, EC 4.1.3.6
   Citrate → acetate + Oxaloacetate  (cytosol)
   Genes: g.24323.CDS.2680 or g.24323.CDS.2283 or g.24323.CDS.2671

22. succinate dehyrdogenase
   FADH2 + Ubiquinone-8 ⇌ FAD + Ubiquinol-8  (cytosol)
   Genes: ((g.24323.CDS.1978 or g.24323.CDS.2975) and (g.24323.CDS.1433 or g.24323.CDS.2817)) or g.24323.CDS.2040 or g.24323.CDS.2183

Genes: g.24323.CDS.2638, 1115512.3.peg.2841, 1115512.3.peg.3175, g.24323.CDS.2270, g.24323.CDS.3880, g.24323.CDS.2680, g.24323.CDS.2283, g.24323.CDS.2671, 1115512.3.peg.1057, 1115512.3.peg.1058, 1115512.3.peg.1059, 1115512.3.peg.1060, 1115512.3.peg.2262, 1115512.3.peg.2263, 1115512.3.peg.2264, 1115512.3.peg.2265, 1115512.3.peg.2036, 1115512.3.peg.2037, 1115512.3.peg.170, 1115512.3.peg.4179, 1115512.3.peg.4180, 1115512.3.peg.2165, 1115512.3.peg.3303, g.24323.CDS.2296, 1115512.3.peg.2266, 1115512.3.peg.2515, g.24323.CDS.2040, g.24323.CDS.2183, g.24323.CDS.2975, g.24323.CDS.1978, g.24323.CDS.1433, g.24323.CDS.2817, g.24323.CDS.1953, g.24323.CDS.1093, 1115512.3.peg.2258, 1115512.3.peg.2259, g.24323.CDS.2824

Subsystem: Citric acid cycle